Cardiolipin Biosynthesis CL(10:0/10:0/12:0/16:0) (SMP0175345)

Organism: Homo sapiens
Category: Metabolic

Description
Cardiolipin (CL) is an important component of the inner mitochondrial membrane where it constitutes about 20% of the total lipid composition. It is essential for the optimal function of numerous enzymes that are involved in mitochondrial energy metabolism (Wikipedia). Cardiolipin biosynthesis occurs mainly in the mitochondria, but there also exists an alternative synthesis route for CDP-diacylglycerol that takes place in the endoplasmic reticulum. This second route may supplement this pathway. All membrane-localized enzymes are coloured dark green in the image. First, dihydroxyacetone phosphate (or glycerone phosphate) from glycolysis is used by the cytosolic enzyme glycerol-3-phosphate dehydrogenase [NAD(+)] to synthesize sn-glycerol 3-phosphate. Second, the mitochondrial outer membrane enzyme glycerol-3-phosphate acyltransferase esterifies an acyl-group to the sn-1 position of sn-glycerol 3-phosphate to form 1-acyl-sn-glycerol 3-phosphate (lysophosphatidic acid or LPA). Third, the enzyme 1-acyl-sn-glycerol-3-phosphate acyltransferase converts LPA into phosphatidic acid (PA or 1,2-diacyl-sn-glycerol 3-phosphate) by esterifying an acyl-group to the sn-2 position of the glycerol backbone. PA is then transferred to the inner mitochondrial membrane to continue cardiolipin synthesis. Fourth, magnesium-dependent phosphatidate cytidylyltransferase catalyzes the conversion of PA into CDP-diacylglycerol. Fifth, CDP-diacylglycerol--glycerol-3-phosphate 3-phosphatidyltransferase synthesizes phosphatidylglycerophosphate (PGP). Sixth, phosphatidylglycerophosphatase and protein-tyrosine phosphatase dephosphorylates PGP to form phosphatidylglycerol (PG). Last, cardiolipin synthase catalyzes the synthesis of cardiolipin by transferring a phosphatidyl group from a second CDP-diacylglycerol to PG. It requires a divalent metal cation cofactor.

Reactions among these elements
1. Dihydroxyacetone phosphate + NADH => Glycerol 3-phosphate + NAD; catalyst: Glycerol-3-phosphate dehydrogenase [NAD(+)], cytoplasmic (GPD1)
2. Decanoyl-CoA + Glycerol 3-phosphate => Coenzyme A + LysoPA(10:0/0:0); catalyst: Glycerol-3-phosphate acyltransferase (GPAM), glycerol-3-phosphate acyltransferase
3. LysoPA(10:0/0:0) + Decanoyl-CoA => Coenzyme A + PA(10:0/10:0); catalyst: 1-Acyl-sn-glycerol-3-phosphate acyltransferase epsilon

Proteins
Glycerol-3-phosphate dehydrogenase [NAD(+)], cytoplasmic (GPD1, P21695); 1-Acyl-sn-glycerol-3-phosphate acyltransferase epsilon (AGPAT5, Q9NUQ2); Phosphatidate cytidylyltransferase 2 (CDS2, O95674); CDP-diacylglycerol--glycerol-3-phosphate 3-phosphatidyltransferase, mitochondrial (PGS1, Q32NB8); Phosphatidylglycerophosphatase and protein-tyrosine phosphatase 1 (PTPMT1, Q8WUK0); Cardiolipin synthase (CRLS1, Q9UJA2); Glycerol-3-phosphate acyltransferase

Genes in the diagram
GPAM

Metabolites
CDP-DG(10:0/10:0); CDP-DG(12:0/16:0); Coenzyme A; Cytidine monophosphate; Cytidine triphosphate; Decanoyl-CoA; Dihydroxyacetone phosphate; Glycerol 3-phosphate; Hydrogen Ion; LysoPA(10:0/0:0); NAD; NADH; PA(10:0/10:0); PG(16:0/16:0); PGP(10:0/10:0); Phosphate; Pyrophosphate; Water

References
PMID 16678169, PMID 21173190, PMID 22409430, PMID 18238778, PMID 16460752, PMID 24549054, PMID 7772607, PMID 14702039, PMID 17974005